One subsystem of EMBL GEMs Lactobacillus panis DSM 6035, a genome-scale metabolic model of Lactobacillus panis DSM 6035: 4 reactions and 4 genes.
The model file names no subsystems; reactions are grouped by the subsystem or pathway that their identifiers have in BiGG, VMH, KEGG or MetaCyc, so a group may be only a fragment of its pathway.

- Dihydroxyacetone phosphate -> Methylglyoxal + Phosphate in the cytosol. Methylglyoxal synthase (EC 4.2.3.3), spontaneous (no gene).
- H+ + Methylglyoxal + NADPH -> Acetol + NADP+ in the cytosol. Aldose reductase (methylglyoxal) (EC 1.1.1.-), encoded by WP_047767067.1 or WP_047767625.1 or WP_047768255.1.
- H+ + Methylglyoxal + NADH -> D-Lactaldehyde + NAD+ in the cytosol. D-Lactaldehyde:NAD+ 1-oxidoreductase (EC 1.1.1.79), encoded by WP_047768430.1.
- H+ + Methylglyoxal + NADPH -> L-Lactaldehyde + NADP+ in the cytosol. L-Lactaldehyde:NADP+ 1-oxidoreductase (EC 1.2.1.49), no gene assigned.

Subsystem: Methylglyoxal Metabolism